One subsystem of AGORA2 Lactobacillus curvatus JCM 1096 DSM 20019, a genome-scale metabolic model of Lactobacillus curvatus JCM 1096 DSM 20019, version 2.01: 128 reactions and 111 genes.
Reactions are grouped by the subsystem they have in other AGORA2 strains.

1. Demand for ATP, Cytosolic
   ATP + Water → ADP + proton + hydrogenphosphate  (cytoplasm)
   MetaNetX MNXR892

2. DNA replication
   → DNA replication  (cytoplasm)
   Genes: FC08_RS00425 and FC08_RS02610 and FC08_RS01130 and FC08_RS08080 and FC08_RS02460 and FC08_RS01890 and FC08_RS04350 and (FC08_RS02930 or FC08_RS05855) and FC08_RS06955 and FC08_RS05520 and FC08_RS01625 and unknown gene and FC08_RS02970 and FC08_RS01870 and FC08_RS01720 and FC08_RS05720 and unknown gene and FC08_RS02615 and FC08_RS04320 and FC08_RS01885 and (FC08_RS01900 or FC08_RS07370) and FC08_RS01865 and FC08_RS02975

3. Protein biosynthesis
   → Protein biosynthesis  (cytoplasm)
   Genes: FC08_RS04375 and FC08_RS07665 and FC08_RS04275 and FC08_RS06150 and FC08_RS06415 and FC08_RS02555 and FC08_RS01710 and FC08_RS08295 and FC08_RS01650 and FC08_RS05420 and FC08_RS06175 and FC08_RS01895 and FC08_RS01630 and (FC08_RS03730 or FC08_RS02025) and FC08_RS04230 and FC08_RS07455 and FC08_RS07450 and FC08_RS07930 and FC08_RS07645 and (FC08_RS00760 or FC08_RS07715) and FC08_RS00930 and FC08_RS05440 and unknown gene and FC08_RS05550 and FC08_RS05555 and FC08_RS07875 and FC08_RS00345 and FC08_RS01915 and FC08_RS02905 and FC08_RS08935 and FC08_RS07925 and FC08_RS07975 and FC08_RS07960 and FC08_RS02475 and FC08_RS02515 and FC08_RS05135 and FC08_RS07955 and FC08_RS07940 and FC08_RS01550 and FC08_RS07950 and FC08_RS03200 and FC08_RS04235 and FC08_RS07945 and FC08_RS08780 and FC08_RS01080 and FC08_RS04280 and FC08_RS05560 and FC08_RS08940 and FC08_RS04380 and FC08_RS06080 and FC08_RS04960 and FC08_RS02030 and FC08_RS06250 and FC08_RS01100 and FC08_RS01645 and FC08_RS02470 and (FC08_RS06340 or FC08_RS09570) and unknown gene and FC08_RS02805 and FC08_RS07655 and FC08_RS01860 and FC08_RS07965 and FC08_RS04255 and FC08_RS07970 and FC08_RS04250 and FC08_RS06010 and FC08_RS01715 and FC08_RS04245 and FC08_RS07980 and FC08_RS07935 and FC08_RS04240 and FC08_RS04220 and unknown gene and FC08_RS00335 and FC08_RS07990 and FC08_RS01905 and FC08_RS04225

4. RNA transcription
   → RNA transcription  (cytoplasm)
   Genes: FC08_RS01855 and unknown gene and FC08_RS01085 and FC08_RS01135 and FC08_RS04290 and FC08_RS02680 and unknown genes and FC08_RS05760 and FC08_RS04610 and (FC08_RS07895 or FC08_RS04295) and FC08_RS07660 and FC08_RS02455

Boundary reactions, cytoplasm, leaves the system: 2-(Hydroxymethyl)phenol; 4-Hydroxy-benzyl alcohol; 5-deoxyribose; Hydroquinone; L-homocysteine.

Boundary reactions, extracellular, both ways: 1,2-Diacyl-sn-glycerol (dioctadecanoyl, n-C18:0); meso-2,6-Diaminoheptanedioate; 3-methyl-2-oxopentanoate; 4-hydroxybenzoate; Acetate; Acetaldehyde; N-acetyl-D-glucosamine; 2-Oxoglutarate; L-alanine; L-alanyl-L-aspartate; L-alanyl-L-glutamine; L-alanyl-L-glutamate; L-alanylglycine; L-alanyl-L-histidine; L-alanyl-L-leucine; L-alanyl-L-threonine; Allantoin; L-arabinose; Arbutin; L-arginine; Arsenobetaine; L-asparagine; L-aspartate; calcium(2+); Cadmium; cellobiose; L-cysteinylglycine; Choline; Choline sulfate; Chloride; Carbon dioxide; Co2+; L-Carnitine; cytosine; crotonobetaine; Cu2+; 2-deoxy-D-ribose; Ethanol; Fe2+; Fe3+; Folate; Formate; D-Fructose; D-Galactose; galactitol; D-Glucosamine; gamma-butyrobetaine; D-glucose; L-glutamine; L-glutamate; Glycine; Glycyl-L-asparagine; Glycyl-L-aspartate; glycine betaine; Glycerol; Gly-Cys; Glycyl-L-glutamine; Glycyl-L-glutamate; Glycylleucine; Glycyl-L-methionine; Glycylphenylalanine; Glycylproline; Glycyl-L-tyrosine; proton; Water; Hg2+; L-histidine; Hypoxanthine; L-isoleucine; potassium; D-lactate; L-lactate; Lactose; L-leucine; L-lysine; Maltose; D-Mannose; D-Methionine; L-methionine; L-methionyl-L-alanine; L-methionine-R-sulfoxide; L-Methionine Sulfoxide; magnesium; Mn2+; D-Mannitol; Menaquinone 7; Sodium; Nicotinate; Ammonium; O2; octadecanoate (n-C18:0); Ornithine; Lead; L-phenylalanine; Protoheme; hydrogenphosphate; (R)-Pantothenate; L-proline; Putrescine; D-ribose; Riboflavin; Salicin; D-glucitol; Siroheme; sulfate; Spermidine; Succinate; Sucrose; Thiamin; L-threonine; Trehalose; L-tryptophan; L-tyrosine; uracil; L-valine; Xanthine; Zinc.

Boundary reactions, cytoplasm, both ways: Produced biomass; Peptidoglycan polymer (n-1 subunits).

Subsystem: Exchange/demand reaction